A KEGG organism pathway
Organism: Enterobacter hormaechei CAV1176 (Prokaryotes > Bacteria > Enterobacteria > Enterobacter)
Genes are placed on KEGG's reference pathway by orthology. The organism may not use every step.

[Reaction sequence 1]
(1) L-Valine <=> 3-Methyl-2-oxobutanoic acid. L-Valine + 2-Oxoglutarate <=> 3-Methyl-2-oxobutanoic acid + L-Glutamate (R01214, EC 2.6.1.42). Catalysed by branched-chain amino acid aminotransferase: AB284_02770.
(2) 3-Methyl-2-oxobutanoic acid => 2-Dehydropantoate. 5,10-Methylenetetrahydrofolate + 3-Methyl-2-oxobutanoic acid + H2O <=> Tetrahydrofolate + 2-Dehydropantoate (R01226, EC 2.1.2.11). Catalysed by 3-methyl-2-oxobutanoate hydroxymethyltransferase: panB (AB284_21040).
(3) 2-Dehydropantoate <=> (R)-Pantoate. (R)-Pantoate + NADP+ <=> 2-Dehydropantoate + NADPH + H+ (R02472, EC 1.1.1.169). Catalysed by 2-dehydropantoate 2-reductase: AB284_19410, AB284_20080.
(4) New starting compound: L-Aspartate => beta-Alanine. L-Aspartate <=> beta-Alanine + CO2 (R00489, EC 4.1.1.11). Catalysed by aspartate 1-decarboxylase: AB284_21050.
(5) (R)-Pantoate + beta-Alanine => Pantothenate. ATP + (R)-Pantoate + beta-Alanine <=> AMP + Diphosphate + Pantothenate (R02473, EC 6.3.2.1). Catalysed by pantoate--beta-alanine ligase: panC (AB284_21045).

[Reaction sequence 2]
(1) Pantothenate => D-4'-Phosphopantothenate. ATP + Pantothenate <=> ADP + D-4'-Phosphopantothenate (R03018, EC 2.7.1.33). Catalysed by type I pantothenate kinase: AB284_24195.
(2) D-4'-Phosphopantothenate => (R)-4'-Phosphopantothenoyl-L-cysteine. CTP + D-4'-Phosphopantothenate + L-Cysteine <=> CMP + Diphosphate + (R)-4'-Phosphopantothenoyl-L-cysteine (R04231, EC 6.3.2.5). Catalysed by phosphopantothenoylcysteine decarboxylase / phosphopantothenate---cysteine ligase: AB284_01460.
(3) (R)-4'-Phosphopantothenoyl-L-cysteine => Pantetheine 4'-phosphate. (R)-4'-Phosphopantothenoyl-L-cysteine <=> Pantetheine 4'-phosphate + CO2 (R03269, EC 4.1.1.36). Catalysed by phosphopantothenoylcysteine decarboxylase / phosphopantothenate---cysteine ligase: AB284_01460.
(4) Pantetheine 4'-phosphate <=> Dephospho-CoA. ATP + Pantetheine 4'-phosphate <=> Diphosphate + Dephospho-CoA (R03035, EC 2.7.7.3). Catalysed by pantetheine-phosphate adenylyltransferase: coaD (AB284_01435).
(5) Dephospho-CoA => CoA. ATP + Dephospho-CoA <=> ADP + CoA (R00130, EC 2.7.1.24). Catalysed by dephospho-CoA kinase: coaE (AB284_21240).

[Further reactions]
- Pantetheine 4'-phosphate <=> Dephospho-CoA. Dephospho-CoA + H2O <=> Pantetheine 4'-phosphate + AMP (R03036, EC 3.6.1.9). Catalysed by nucleoside triphosphate diphosphatase: mazG (AB284_07845).
- CoA + Apo-[acyl-carrier protein] => Acyl-carrier protein + Adenosine 3',5'-bisphosphate. CoA + Apo-[acyl-carrier protein] <=> Adenosine 3',5'-bisphosphate + Acyl-carrier protein (R01625, EC 2.7.8.7, 2.7.8.-). Catalysed by holo-[acyl-carrier protein] synthase: acpS (AB284_08990); enterobactin synthetase component D / holo-[acyl-carrier protein] synthase: AB284_19260; 4'-phosphopantetheinyl transferase: AB284_03425.
- Acyl-carrier protein => Pantetheine 4'-phosphate + Apo-[acyl-carrier protein]. Acyl-carrier protein + H2O <=> Pantetheine 4'-phosphate + Apo-[acyl-carrier protein] (R01623, EC 3.1.4.14). Catalysed by acyl carrier protein phosphodiesterase: AB284_20205.
- Pyruvate => (S)-2-Acetolactate. (S)-2-Acetolactate + CO2 <=> 2 Pyruvate (R00226, EC 2.2.1.6). Catalysed by acetolactate synthase I/II/III large subunit: AB284_02080, AB284_02760, AB284_07155, AB284_19365, AB284_21360; acetolactate synthase I/III small subunit: AB284_02075, ilvH (AB284_21355); acetolactate synthase II small subunit: ilvM (AB284_02765).
- (S)-2-Acetolactate => (R)-2,3-Dihydroxy-3-methylbutanoate. (R)-2,3-Dihydroxy-3-methylbutanoate + NADP+ <=> (S)-2-Acetolactate + NADPH + H+ (R04439, EC 1.1.1.86). Catalysed by ketol-acid reductoisomerase: AB284_02790.
- (R)-2,3-Dihydroxy-3-methylbutanoate => 3-Methyl-2-oxobutanoic acid. (R)-2,3-Dihydroxy-3-methylbutanoate <=> 3-Methyl-2-oxobutanoic acid + H2O (R04441, EC 4.2.1.9). Catalysed by dihydroxy-acid dehydratase: AB284_02775.
- Pantetheine => Pantetheine 4'-phosphate. ATP + Pantetheine <=> ADP + Pantetheine 4'-phosphate (R02971, EC 2.7.1.33). Catalysed by type I pantothenate kinase: AB284_24195.
- N-((R)-Pantothenoyl)-L-cysteine => (R)-4'-Phosphopantothenoyl-L-cysteine. ATP + N-((R)-Pantothenoyl)-L-cysteine <=> ADP + (R)-4'-Phosphopantothenoyl-L-cysteine (R04391, EC 2.7.1.33). Catalysed by type I pantothenate kinase: AB284_24195.

[Other genes on the map]
- /: holo-[acyl-carrier protein] synthase [EC:6.3.2.14 2.7.8.7]

The pathway described above: Pantothenate and CoA biosynthesis - Enterobacter hormaechei CAV1176
KEGG pathway ehm00770
Class: Metabolism > Metabolism of cofactors and vitamins

[Modules complete in this genome]
- Valine/isoleucine biosynthesis, pyruvate => valine / 2-oxobutanoate => isoleucine (M00019)
- Pantothenate biosynthesis, valine/L-aspartate => pantothenate (M00119)
- Coenzyme A biosynthesis, pantothenate => CoA (M00120)
